A KEGG organism pathway
Organism: Glutamicibacter sp. M10 (Prokaryotes > Bacteria > Actinomycetota > Glutamicibacter)
Genes are placed on KEGG's reference pathway by orthology. The organism may not use every step.
Only part of this genome's gene assignments is listed here.

## Reactions
L-Tyrosine => L-Tyrosyl-tRNA(Tyr). ATP + L-Tyrosine + tRNA(Tyr) <=> AMP + Diphosphate + L-Tyrosyl-tRNA(Tyr) (R02918, EC 6.1.1.1). Catalysed by tyrosyl-tRNA synthetase: tyrS (N6V40_14305).
L-Alanine => L-Alanyl-tRNA. ATP + L-Alanine + tRNA(Ala) <=> AMP + Diphosphate + L-Alanyl-tRNA (R03038, EC 6.1.1.7). Catalysed by alanyl-tRNA synthetase: alaS (N6V40_11440).
L-Arginine => L-Arginyl-tRNA(Arg). ATP + L-Arginine + tRNA(Arg) <=> AMP + Diphosphate + L-Arginyl-tRNA(Arg) (R03646, EC 6.1.1.19). Catalysed by arginyl-tRNA synthetase: argS (N6V40_13820).
L-Asparaginyl-tRNA(Asn) => L-Aspartyl-tRNA(Asn). L-Asparaginyl-tRNA(Asn) + L-Glutamate + Orthophosphate + ADP <=> L-Aspartyl-tRNA(Asn) + L-Glutamine + ATP + H2O (R04212, EC 6.3.5.6). Catalysed by aspartyl-tRNA(Asn)/glutamyl-tRNA(Gln) amidotransferase subunit B: gatB (N6V40_15585); aspartyl-tRNA(Asn)/glutamyl-tRNA(Gln) amidotransferase subunit C: gatC (N6V40_15595).
L-Cysteine => L-Cysteinyl-tRNA(Cys). ATP + L-Cysteine + tRNA(Cys) <=> AMP + Diphosphate + L-Cysteinyl-tRNA(Cys) (R03650, EC 6.1.1.16). Catalysed by cysteinyl-tRNA synthetase: cysS (N6V40_00075).
Glutaminyl-tRNA => L-Glutamyl-tRNA(Gln). Glutaminyl-tRNA + L-Glutamate + Orthophosphate + ADP <=> L-Glutamyl-tRNA(Gln) + L-Glutamine + ATP + H2O (R03905, EC 6.3.5.7). Catalysed by aspartyl-tRNA(Asn)/glutamyl-tRNA(Gln) amidotransferase subunit B: gatB; aspartyl-tRNA(Asn)/glutamyl-tRNA(Gln) amidotransferase subunit C: gatC.
L-Histidine => L-Histidyl-tRNA(His). ATP + L-Histidine + tRNA(His) <=> AMP + Diphosphate + L-Histidyl-tRNA(His) (R03655, EC 6.1.1.21). Catalysed by histidyl-tRNA synthetase: hisS (N6V40_11070).
L-Isoleucine => L-Isoleucyl-tRNA(Ile). ATP + L-Isoleucine + tRNA(Ile) <=> AMP + Diphosphate + L-Isoleucyl-tRNA(Ile) (R03656, EC 6.1.1.5). Catalysed by isoleucyl-tRNA synthetase: ileS (N6V40_10605).
L-Leucine => L-Leucyl-tRNA. ATP + L-Leucine + tRNA(Leu) <=> AMP + Diphosphate + L-Leucyl-tRNA (R03657, EC 6.1.1.4). Catalysed by leucyl-tRNA synthetase: leuS (N6V40_11590).
L-Lysine => L-Lysyl-tRNA. ATP + L-Lysine + tRNA(Lys) <=> AMP + Diphosphate + L-Lysyl-tRNA (R03658, EC 6.1.1.6). Catalysed by lysyl-tRNA synthetase, class II: lysS (N6V40_02130).
L-Methionyl-tRNA + 10-Formyltetrahydrofolate <=> Tetrahydrofolate + N-Formylmethionyl-tRNA (R03940, EC 2.1.2.9). Catalysed by methionyl-tRNA formyltransferase: fmt (N6V40_09845).
L-Serine => L-Seryl-tRNA(Ser). ATP + L-Serine + tRNA(Ser) <=> AMP + Diphosphate + L-Seryl-tRNA(Ser) (R03662, EC 6.1.1.11). Catalysed by seryl-tRNA synthetase: serS (N6V40_02320).
L-Threonine => L-Threonyl-tRNA(Thr). ATP + L-Threonine + tRNA(Thr) <=> AMP + Diphosphate + L-Threonyl-tRNA(Thr) (R03663, EC 6.1.1.3). Catalysed by threonyl-tRNA synthetase: thrS (N6V40_10965).
L-Tryptophan => L-Tryptophanyl-tRNA(Trp). ATP + L-Tryptophan + tRNA(Trp) <=> AMP + Diphosphate + L-Tryptophanyl-tRNA(Trp) (R03664, EC 6.1.1.2). Catalysed by tryptophanyl-tRNA synthetase: trpS (N6V40_16225).
L-Valine => L-Valyl-tRNA(Val). ATP + L-Valine + tRNA(Val) <=> AMP + Diphosphate + L-Valyl-tRNA(Val) (R03665, EC 6.1.1.9). Catalysed by valyl-tRNA synthetase: valS (N6V40_10515).
L-Aspartate => L-Aspartyl-tRNA(Asp). tRNA(Asp) + L-Aspartate + ATP <=> L-Aspartyl-tRNA(Asp) + Diphosphate + AMP (R05577, EC 6.1.1.12). Catalysed by aspartyl-tRNA synthetase: aspS (N6V40_11075).
L-Glutamate => L-Glutamyl-tRNA(Glu). tRNA(Glu) + L-Glutamate + ATP <=> L-Glutamyl-tRNA(Glu) + Diphosphate + AMP (R05578, EC 6.1.1.17). Catalysed by glutamyl-tRNA synthetase: gluQRS (N6V40_00935), gltX (N6V40_12860).
L-Serine => L-Seryl-tRNA(Sec). ATP + L-Serine + tRNA(Sec) <=> AMP + Diphosphate + L-Seryl-tRNA(Sec) (R08218, EC 6.1.1.11). Catalysed by seryl-tRNA synthetase: serS.

## Other genes on the map
N6V40_15355: tRNA-Asn [K14220]

The pathway described above: Aminoacyl-tRNA biosynthesis - Glutamicibacter sp. M10
KEGG pathway glm00970
Class: Genetic Information Processing > Translation
